Pentose and glucuronate interconversions in Staphylococcus aureus (strain MSSA476)
Subsystem of Path2Models BMID000000141228, a genome-scale metabolic model of Staphylococcus aureus (strain MSSA476). It holds 7 reactions and 8 genes.
The model assigns no subsystems; reactions are grouped by the KEGG pathway of their KEGG reaction, so a group may be only a fragment of its pathway. Arrows are two-way because the pipeline did not curate directions.

- D-xylulose 5-phosphate(2-) <=> D-ribulose 5-phosphate(2-) in the intracellular. D-Ribulose-5-phosphate 3-epimerase (EC 5.1.3.1), encoded by SAS1156.
- H(+) + D-ribulose 5-phosphate(2-) + ADP <=> ATP + D-Ribulose in the intracellular. ATP:D-ribulose 5-phosphotransferase (EC 2.7.1.16, 2.7.1.47), encoded by SAS0510.
- H(+) + NADH(2-) + D-ribulose 5-phosphate(2-) <=> D-ribitol 5-phosphate(2-) + NAD(+) in the intracellular. D-Ribitol-5-phosphate:NAD+ 2-oxidoreductase (EC 1.1.1.137), encoded by SAS0228 or SAS0233.
- H(+) + D-ribulose 5-phosphate(2-) + NADPH <=> D-ribitol 5-phosphate(2-) + NADP(+) in the intracellular. D-Ribitol-5-phosphate:NADP+ 2-oxidoreductase (EC 1.1.1.137), encoded by SAS0228 or SAS0233.
- H2O + NADP(+) + 2,5-dioxopentanoate <=> 2 H(+) + 2-oxoglutarate + NADPH in the intracellular. 2,5-dioxopentanoate:NADP+ 5-oxidoreductase (EC 1.2.1.-, 1.2.1.26, 1.2.1.3), encoded by SAS0142 or SAS1844 or SAS2025.
- H(+) + ADP + L-ribulose 5-phosphate(2-) <=> L-Ribulose + ATP in the intracellular. ATP:L-ribulose 5-phosphotransferase (EC 2.7.1.16), encoded by SAS0510.
- H(+) + diphosphate(3-) + UDP-D-glucose(2-) <=> H(+) + UTP (3-) + alpha-D-glucose 1-phosphate(2-) in the intracellular. UTP:alpha-D-glucose-1-phosphate uridylyltransferase (EC 2.7.7.9), encoded by SAS2386.